Inositol phosphate metabolism - Haemophilus influenzae PittEE (nontypeable)
KEGG pathway hip00562
Organism: Haemophilus influenzae PittEE (nontypeable) (Prokaryotes > Bacteria > other Gammaproteobacteria > Haemophilus)
Derived from the reference map by orthology, which does not show that the pathway is active here.
Class: Metabolism > Carbohydrate metabolism

Reactions:
1D-myo-Inositol 3-phosphate => myo-Inositol. 1D-myo-Inositol 3-phosphate + H2O <=> myo-Inositol + Orthophosphate (R01187, EC 3.1.3.25). Catalysed by myo-inositol-1(or 4)-monophosphatase: CGSHiEE_07280.
Inositol 1-phosphate => myo-Inositol. Inositol 1-phosphate + H2O <=> myo-Inositol + Orthophosphate (R01185, EC 3.1.3.25). Catalysed by myo-inositol-1(or 4)-monophosphatase: CGSHiEE_07280.
Glycerone phosphate => D-Glyceraldehyde 3-phosphate. D-Glyceraldehyde 3-phosphate <=> Glycerone phosphate (R01015, EC 5.3.1.1). Catalysed by triosephosphate isomerase (TIM): CGSHiEE_08705.
myo-Inositol 4-phosphate => myo-Inositol. myo-Inositol 4-phosphate + H2O <=> myo-Inositol + Orthophosphate (R01186, EC 3.1.3.25). Catalysed by myo-inositol-1(or 4)-monophosphatase: CGSHiEE_07280.
